Arginine biosynthesis - Geobacter sp. 60473
KEGG pathway gec00220
Organism: Geobacter sp. 60473 (Prokaryotes > Bacteria > Thermodesulfobacteriota > Geobacter)
Derived from the reference map by orthology, which does not show that the pathway is active here.
Only part of this genome's gene assignments is listed here.
Class: Metabolism > Amino acid metabolism

## Ornithine biosynthesis, glutamate => ornithine (module M00028, complete in this genome)
Step 1: L-Glutamate => N-Acetyl-L-glutamate. Acetyl-CoA + L-Glutamate <=> CoA + N-Acetyl-L-glutamate (R00259, EC 2.3.1.1). Catalysed by glutamate N-acetyltransferase / amino-acid N-acetyltransferase: argJ (GEO60473_14950).
Step 2: N-Acetyl-L-glutamate => N-Acetyl-L-glutamate 5-phosphate. ATP + N-Acetyl-L-glutamate <=> ADP + N-Acetyl-L-glutamate 5-phosphate (R02649, EC 2.7.2.8). Catalysed by acetylglutamate kinase: argB (GEO60473_30320).
Step 3: N-Acetyl-L-glutamate 5-phosphate => N-Acetyl-L-glutamate 5-semialdehyde. N-Acetyl-L-glutamate 5-semialdehyde + Orthophosphate + NADP+ <=> N-Acetyl-L-glutamate 5-phosphate + NADPH + H+ (R03443, EC 1.2.1.38). Catalysed by N-acetyl-gamma-glutamyl-phosphate reductase: argC (GEO60473_23010).
Step 4: N-Acetyl-L-glutamate 5-semialdehyde => N-Acetylornithine. Reaction R02283.
Step 5: N-Acetylornithine <=> L-Ornithine. N-Acetylornithine + L-Glutamate <=> L-Ornithine + N-Acetyl-L-glutamate (R02282, EC 2.3.1.35). Catalysed by glutamate N-acetyltransferase / amino-acid N-acetyltransferase: argJ.

## Arginine biosynthesis, ornithine => arginine (module M00844, complete in this genome)
Step 1: Carbamoyl phosphate + L-Ornithine => L-Citrulline. Carbamoyl phosphate + L-Ornithine <=> Orthophosphate + L-Citrulline (R01398, EC 2.1.3.3). Catalysed by ornithine carbamoyltransferase: argF (GEO60473_30340).
Step 2: L-Citrulline + L-Aspartate => N-(L-Arginino)succinate. ATP + L-Citrulline + L-Aspartate <=> AMP + Diphosphate + N-(L-Arginino)succinate (R01954, EC 6.3.4.5). Catalysed by argininosuccinate synthase: GEO60473_30350.
Step 3: N-(L-Arginino)succinate => L-Arginine + Fumarate. N-(L-Arginino)succinate <=> Fumarate + L-Arginine (R01086, EC 4.3.2.1). Catalysed by argininosuccinate lyase: argH (GEO60473_30380).

## Ornithine-ammonia cycle (module M00978, partly present)
Step 1: Ammonia => L-Glutamine. ATP + L-Glutamate + Ammonia <=> ADP + Orthophosphate + L-Glutamine (R00253, EC 6.3.1.2). Catalysed by glutamine synthetase: glnA (GEO60473_12840).
Step 2: L-Glutamine => Carbamoyl phosphate. 2 ATP + L-Glutamine + HCO3- + H2O <=> 2 ADP + Orthophosphate + L-Glutamate + Carbamoyl phosphate (R00575, EC 6.3.5.5). Catalysed by carbamoyl-phosphate synthase large subunit: carB (GEO60473_16200); carbamoyl-phosphate synthase small subunit: carA (GEO60473_16230).
Step 3: Carbamoyl phosphate => L-Citrulline. Reaction R01398 (argF), as in step 1 of module M00844.
Step 4: L-Citrulline => N-(L-Arginino)succinate. Reaction R01954 (GEO60473_30350), as in step 2 of module M00844.
Step 5: N-(L-Arginino)succinate => L-Arginine. Reaction R01086 (argH), as in step 3 of module M00844.
Step 6: L-Arginine => CO2 + Ammonia. Reaction R13308.

## Further reactions
L-Glutamate <=> Ammonia. L-Glutamate + NAD+ + H2O <=> 2-Oxoglutarate + Ammonia + NADH + H+ (R00243, EC 1.4.1.2). Catalysed by glutamate dehydrogenase: GEO60473_09960.
L-Glutamate <=> Ammonia. L-Glutamate + NADP+ + H2O <=> 2-Oxoglutarate + Ammonia + NADPH + H+ (R00248, EC 1.4.1.4). Catalysed by glutamate dehydrogenase (NADP+): gdhA (GEO60473_15940).
L-Glutamine => Ammonia. L-Glutamine + H2O <=> L-Glutamate + Ammonia (R00256, EC 6.3.5.5). Catalysed by carbamoyl-phosphate synthase large subunit: carB; carbamoyl-phosphate synthase small subunit: carA.

## Modules complete in this genome
Ornithine biosynthesis, glutamate => ornithine (M00028)
Arginine biosynthesis, ornithine => arginine (M00844)
